SRR9206497.asm1 (Gibbons-Lab/2021_microbiome_course_data): Lysine metabolism
Organism: an organism or community that the file does not name
5 reactions and 1 gene.
The model file names no subsystems; reactions are grouped by the subsystem or pathway that their identifiers have in BiGG, VMH, KEGG or MetaCyc, so a group may be only a fragment of its pathway.

- 1,5-Diaminopentane + 2-Oxoglutarate -> L-Glutamate + H2O + H+ + Piperideine in the cytosol. Cadaverine aminotranferase, no gene assigned.
- 5-Aminopentanoate + 2-Oxoglutarate <-> L-Glutamate + 5-Oxopentanoate in the cytosol. 5-aminopentanoate:2-oxoglutarate aminotransferase (EC 2.6.1.48), encoded by k141_99_16.
- H2O + NAD+ + 5-Oxopentanoate <-> Glutarate + 2 H+ + NADH in the cytosol. Glutarate-semialdehyde:NAD+ oxidoreductase (EC 1.2.1.20), no gene assigned.
- 2-Oxoglutarate + Glutarate + O2 -> (S)-2-Hydroxyglutarate + CO2 + Succinate in the cytosol. Glutarate hydroxylase, no gene assigned.
- 2 H2O + NAD+ + Piperideine -> 5-Aminopentanoate + H+ + NADH in the cytosol. Piperideine dehydrogenase (EC 1.5.1), no gene assigned.